Purine and Pyrimidine Biosynthesis in an organism or community that the file does not name
Subsystem of iSB619_model (bjyurkovich/escher-interactive), a genome-scale metabolic model of an organism or community that the file does not name. It holds 54 reactions and 5 genes.

- ATP + AMP <-> 2 ADP in the cytosol. Adenylate kinase (EC 2.7.4.3), encoded by None.
- ATP + Bicarbonate + 5-amino-1-(5-phospho-D-ribosyl)imidazole -> 5-phosphoribosyl-5-carboxyaminoimidazole + H+ + ADP + Phosphate in the cytosol. Phosphoribosylaminoimidazole carboxylase (EC 6.3.4.18), encoded by None.
- 5-amino-1-(5-phospho-D-ribosyl)imidazole-4-carboxylate <-> 5-phosphoribosyl-5-carboxyaminoimidazole in the cytosol. Phosphoribosylaminoimidazole carboxylase (mutase rxn) (EC 5.4.99.18), encoded by None.
- ATP + CMP <-> CDP + ADP in the cytosol. Cytidylate kinase (CMP) (EC 2.7.4.14, 2.7.4.25), encoded by None.
- CDP + ATP <-> CTP + ADP in the cytosol. Nucleoside-diphosphate kinase (ATP:CDP) (EC 2.7.4.6), encoded by None.
- CTP + Reduced thioredoxin -> Oxidized thioredoxin + H2O + DCTP in the cytosol. Ribonucleoside triphosphate reductase  CTP (EC 1.17.4.2), encoded by None.
- ATP + DCDP <-> DCTP + ADP in the cytosol. Nucleoside-diphosphate kinase (ATP:dCDP) (EC 2.7.4.6), encoded by None.
- CDP + Reduced thioredoxin -> Oxidized thioredoxin + H2O + DCDP in the cytosol. Ribonucleoside-diphosphate reductase (CDP) (EC 1.17.4.1), encoded by None and None.
- DCMP + ATP <-> ADP + DCDP in the cytosol. Cytidylate kinase (dCMP) (EC 2.7.4.13, 2.7.4.14, 2.7.4.25), encoded by None.
- H2O + (S)-Dihydroorotate <-> N-Carbamoyl-L-aspartate + H+ in the cytosol. Dihydroorotase (EC 3.5.2.3), encoded by None.
- Deoxyuridine + ATP -> H+ + DUMP + ADP in the cytosol. Deoxyuridine kinase (ATP:Deoxyuridine) (EC 2.7.1.145, 2.7.1.21), encoded by None.
- Phosphate + Deoxyuridine <-> Uracil + 2-Deoxy-D-ribose 1-phosphate in the cytosol. Deoxyuridine phosphorylase (EC 2.4.2.1, 2.4.2.2, 2.4.2.3), encoded by None or None.
- Deoxyadenosine + Phosphate <-> Adenine + 2-Deoxy-D-ribose 1-phosphate in the cytosol. Purine-nucleoside phosphorylase (Deoxyadenosine) (EC 2.4.2.1), encoded by None or None.
- Adenine + 5-Phospho-alpha-D-ribose 1-diphosphate -> Diphosphate + AMP in the cytosol. Adenine phosphoribosyltransferase (EC 2.4.2.7, 2.4.2.8), encoded by None.
- Phosphate + Adenosine <-> Adenine + Alpha-D-Ribose 1-phosphate in the cytosol. Purine-nucleoside phosphorylase (Adenosine) (EC 2.4.2.1), encoded by None or None.
- Cytosine + Alpha-D-Ribose 1-phosphate -> Cytidine + Phosphate in the cytosol. Pyrimidine-nucleoside phosphorylase (cytosine) (EC 2.4.2.2), encoded by deoA.
- Cytidine + H2O + H+ -> Uridine + Ammonium in the cytosol. Cytidine deaminase (EC 3.5.4.5), encoded by None.
- Uridine + ATP -> UMP + H+ + ADP in the cytosol. Uridine kinase  ATPUridine (EC 2.7.1.213, 2.7.1.48), encoded by None.
- UMP + ATP <-> UDP + ADP in the cytosol. UMP kinase (EC 2.7.4.14, 2.7.4.22, 2.7.4.4), encoded by None.
- 5-Phospho-alpha-D-ribose 1-diphosphate + Uracil <-> UMP + Diphosphate in the cytosol. Uracil phosphoribosyltransferase (EC 2.4.2.9), encoded by None or upp.
- Uridine + GTP -> H+ + GDP + UMP in the cytosol. Uridine kinase (GTP:Uridine) (EC 2.7.1.48), encoded by None.
- Uridine + ITP -> H+ + IDP + UMP in the cytosol. Uridine kinase (ITP:Uridine) (EC 2.7.1.48), encoded by None.
- IDP + ATP <-> ADP + ITP in the cytosol. Nucleoside diphosphate kinase  ATPIDP (EC 2.7.4.6), encoded by None.
- Cytidine + GTP -> GDP + H+ + CMP in the cytosol. Cytidine kinase (GTP) (EC 2.7.1.213, 2.7.1.48), encoded by None.
- GTP + ATP -> Guanosine 3'-diphosphate 5'-triphosphate + H+ + AMP in the cytosol. GTP diphosphokinase (EC 2.7.6.5), encoded by None or None.
- GDP + ATP <-> GTP + ADP in the cytosol. Nucleoside-diphosphate kinase (ATP:GDP) (EC 2.7.4.6), encoded by None.
- UDP + ATP <-> UTP + ADP in the cytosol. Nucleoside-diphosphate kinase (ATP:UDP) (EC 2.7.4.6), encoded by None.
- H+ + Orotidine 5'-phosphate -> UMP + CO2 in the cytosol. Orotidine-5'-phosphate decarboxylase (EC 4.1.1.23), encoded by None.
- Diphosphate + Orotidine 5'-phosphate <-> Orotate + 5-Phospho-alpha-D-ribose 1-diphosphate in the cytosol. Orotate phosphoribosyltransferase (EC 2.4.2.10), encoded by None.
- ATP + 5-Phospho-alpha-D-ribose 1-diphosphate -> Diphosphate + 1-(5-Phosphoribosyl)-ATP in the cytosol. ATP phosphoribosyltransferase (EC 2.4.2.17), encoded by hisG.
- H2O + 5-Phospho-alpha-D-ribose 1-diphosphate + L-Glutamine -> 5-Phospho-beta-D-ribosylamine + Diphosphate + L-Glutamate in the cytosol. Glutamine phosphoribosyldiphosphate amidotransferase (EC 2.4.2.14), encoded by None.
- 5-Phospho-beta-D-ribosylamine + ATP + Glycine -> H+ + ADP + N1-(5-Phospho-D-ribosyl)glycinamide + Phosphate in the cytosol. Phosphoribosylglycinamide synthase (EC 6.3.4.13), encoded by None.
- Guanine + 5-Phospho-alpha-D-ribose 1-diphosphate -> GMP + Diphosphate in the cytosol. Guanine phosphoribosyltransferase (EC 2.4.2.22, 2.4.2.7, 2.4.2.8), encoded by None.
- GMP + ATP <-> GDP + ADP in the cytosol. Guanylate kinase (GMP:ATP) (EC 2.7.4.8), encoded by None.
- 5-Phospho-alpha-D-ribose 1-diphosphate + Hypoxanthine -> Diphosphate + IMP in the cytosol. Hypoxanthine phosphoribosyltransferase (Hypoxanthine) (EC 2.4.2.8), encoded by None.
- L-Aspartate + GTP + IMP -> GDP + 2 H+ + Phosphate + N6-(1,2-Dicarboxyethyl)-AMP in the cytosol. Adenylosuccinate synthase (EC 6.3.4.4), encoded by None.
- N6-(1,2-Dicarboxyethyl)-AMP -> Fumarate + AMP in the cytosol. Adenylsuccinate lyase (EC 4.3.2.2), encoded by None.
- (S)-2-[5-Amino-1-(5-phospho-D-ribosyl)imidazole-4-carboxamido]succinate <-> 5-Amino-1-(5-Phospho-D-ribosyl)imidazole-4-carboxamide + Fumarate in the cytosol. Adenylosuccinate lyase (EC 4.3.2.2), encoded by None.
- H2O + IMP <-> 5-Formamido-1-(5-phospho-D-ribosyl)imidazole-4-carboxamide in the cytosol. IMP cyclohydrolase (EC 2.1.2.3, 3.5.4.10), encoded by purH.
- H2O + Nicotinamide adenine dinucleotide + IMP -> Xanthosine 5'-phosphate + H+ + Nicotinamide adenine dinucleotide - reduced in the cytosol. IMP dehydrogenase (EC 1.1.1.205), encoded by None.
- Xanthosine 5'-phosphate + H2O + ATP + L-Glutamine -> GMP + Diphosphate + 2 H+ + L-Glutamate + AMP in the cytosol. GMP synthase (EC 6.3.5.2), encoded by None.
- ATP + 5-amino-1-(5-phospho-D-ribosyl)imidazole-4-carboxylate + L-Aspartate <-> (S)-2-[5-Amino-1-(5-phospho-D-ribosyl)imidazole-4-carboxamido]succinate + H+ + ADP + Phosphate in the cytosol. Phosphoribosylaminoimidazolesuccinocarboxamide synthase (EC 6.3.2.6), encoded by None.
- Reduced thioredoxin + ADP -> DADP + H2O + Oxidized thioredoxin in the cytosol. Ribonucleoside-diphosphate reductase (ADP) (EC 1.17.4.1), encoded by None and None.
- DAMP + DATP <-> 2 DADP in the cytosol. Adenylate kinase (d form), encoded by None.
- ATP + DADP <-> DATP + ADP in the cytosol. Nucleoside-diphosphate kinase (ATP:dADP) (EC 2.7.4.6), encoded by None.
- GDP + Reduced thioredoxin -> DGDP + H2O + Oxidized thioredoxin in the cytosol. Ribonucleoside-diphosphate reductase (GDP) (EC 1.17.4.1), encoded by None and None.
- DGDP + ATP <-> DGTP + ADP in the cytosol. Nucleoside-diphosphate kinase (ATP:dGDP) (EC 2.7.4.6), encoded by None.
- UDP + Reduced thioredoxin -> Oxidized thioredoxin + H2O + DUDP in the cytosol. Ribonucleoside-diphosphate reductase (UDP) (EC 1.17.4.1), encoded by None and None.
- DUDP + ATP <-> DUTP + ADP in the cytosol. Nucleoside-diphosphate kinase (ATP:dUDP) (EC 2.7.4.6), encoded by None.
- Reduced thioredoxin + ATP -> DATP + Oxidized thioredoxin + H2O in the cytosol. Ribonucleoside triphosphate reductase  ATP (EC 1.17.4.2), encoded by None.
- GTP + Reduced thioredoxin -> Oxidized thioredoxin + DGTP + H2O in the cytosol. Ribonucleoside triphosphate reductase  GTP (EC 1.17.4.2), encoded by None.
- ATP + Thymidine -> H+ + DTMP + ADP in the cytosol. Thymidine kinase (ATP:thymidine) (EC 2.7.1.145, 2.7.1.21), encoded by None.
- DTMP + ATP <-> DTDP + ADP in the cytosol. DTMP kinase (EC 2.7.4.12, 2.7.4.13, 2.7.4.9), encoded by None.
- DTDP + ATP <-> DTTP + ADP in the cytosol. Nucleoside-diphosphate kinase (ATP:dTDP) (EC 2.7.4.6), encoded by None.

Genes: None, hisG, purH, deoA, upp